One subsystem of Aphid Buchnera Hamiltonella multi-compartment model (na423/Aphid_symbiosis), a genome-scale metabolic model of an organism or community that the file does not name: 8 reactions and 3 genes.

reaction | equation | compartment | EC | gene rule | PMID
APBCBUC_PUNP2 | Deoxyadenosine + Phosphate <=> 2-Deoxy-D-ribose 1-phosphate + Adenine | buchnera | 2.4.2.1 | BU541 | -
APBCBUC_PUNP4 | Deoxyguanosine + Phosphate <=> 2-Deoxy-D-ribose 1-phosphate + Guanine | buchnera | 2.4.2.1 | BU541 | -
APBCBUC_PUNP6 | Deoxyinosine + Phosphate <=> 2-Deoxy-D-ribose 1-phosphate + Hypoxanthine | buchnera | 2.4.2.1 | BU541 | -
APBCBUC_PUNP5 | Inosine + Phosphate <=> Hypoxanthine + alpha-D-Ribose 1-phosphate | buchnera | 2.4.2.1 | BU541 | -
APBCBUC_HXPRT | Hypoxanthine + 5-Phospho-alpha-D-ribose 1-diphosphate => IMP + Diphosphate | buchnera | 2.4.2.8 | BU195 | -
APBCBUC_PUNP1 | Adenosine + Phosphate <=> Adenine + alpha-D-Ribose 1-phosphate | buchnera | 2.4.2.1 | BU541 | -
APBCBUC_PUNP3 | Guanosine + Phosphate <=> Guanine + alpha-D-Ribose 1-phosphate | buchnera | 2.4.2.1 | BU541 | -
APBCBUC_GUAPRT | Guanine + 5-Phospho-alpha-D-ribose 1-diphosphate => GMP + Diphosphate | buchnera | 2.4.2.8 | BU195 or BU251 | -

Genes: BU541, BU195, BU251

Subsystem: Adenine and Adenosine Salvage